2014_05_09_dde_model (marichards/methanococcus): Nicotinate and nicotinamide metabolism
Organism: an organism or community that the file does not name
9 reactions and 6 genes.
The model file names no subsystems; reactions are grouped by the subsystem or pathway that their identifiers have in BiGG, VMH, KEGG or MetaCyc, so a group may be only a fragment of its pathway.

- NADP + L-Aspartate -> 2 H + NADPH + Iminoaspartate in the cytosol. L-aspartate:NADP+ oxidoreductase (deaminating) (EC 1.4.1.21), encoded by mmp0737.
- Iminoaspartate + Glycerone-phosphate -> H + 2 H2O + Phosphate + Quinolinate in the cytosol. quinolinate synthase (EC 2.5.1.72), encoded by mmp1242.
- 2 H + Quinolinate + PRPP -> CO2 + PPi + Nicotinate_ribonucleotide in the cytosol. Nicotinate-nucleotide:pyrophosphate phosphoribosyltransferase (EC 2.4.2.19), encoded by mmp0877.
- ATP + Nicotinate_ribonucleotide -> PPi + Deamido-NAD in the cytosol. ATP:nicotinamide-nucleotide adenylyltransferase (EC 2.7.7.1, 2.7.7.18), no gene assigned.
- ATP + NH3 + Deamido-NAD -> NAD + PPi + AMP in the cytosol. Deamino-NAD+:ammonia ligase (AMP-forming) (EC 6.3.1.5, 6.3.5.1), encoded by mmp1349.
- NAD + L-Aspartate -> 2 H + NADH + Iminoaspartate in the cytosol. L-aspartate:NAD+ oxidoreductase (deaminating) (EC 1.4.1.21), encoded by mmp0737.
- ATP + Nicotinamide_ribonucleotide <-> NAD + PPi in the cytosol. ATP:nicotinamide-nucleotide adenylyltransferase (EC 2.7.7.1, 2.7.7.18), encoded by mmp1578.
- NAD + ATP <-> NADP + ADP in the cytosol. ATP:NAD+ 2'-phosphotransferase (EC 2.7.1.23), encoded by mmp1489.
- H + Niacin + PRPP -> PPi + Nicotinate_ribonucleotide in the cytosol. Nicotinate D-ribonucleotide:pyrophosphate phosphoribosyltransferase (EC 2.4.2.11), no gene assigned.